Purine and Pyrimidine Biosynthesis in an organism or community that the file does not name
Subsystem of SRR9220302.asm1 (Gibbons-Lab/2021_microbiome_course_data), a genome-scale metabolic model of an organism or community that the file does not name. It holds 28 reactions and 32 genes.
The model file names no subsystems; reactions are grouped by the subsystem or pathway that their identifiers have in BiGG, VMH, KEGG or MetaCyc, so a group may be only a fragment of its pathway.

reaction | equation | compartment | EC | gene rule | PMID
ADSS: Adenylosuccinate synthase | L-Aspartate + GTP + IMP => N6-(1,2-Dicarboxyethyl)-AMP + GDP + 2 H+ + Phosphate | cytosol | 6.3.4.4 | k141_12_13 | -
ADSL1r: Adenylsuccinate lyase | N6-(1,2-Dicarboxyethyl)-AMP <=> AMP + Fumarate | cytosol | 4.3.2.2 | k141_42_146 or k141_59_94 | -
ADSL2r: Adenylosuccinate lyase | (S)-2-[5-Amino-1-(5-phospho-D-ribosyl)imidazole-4-carboxamido]succinate <=> 5-Amino-1-(5-Phospho-D-ribosyl)imidazole-4-carboxamide + Fumarate | cytosol | 4.3.2.2 | k141_42_146 or k141_59_94 | -
AICART: Phosphoribosylaminoimidazolecarboxamide formyltransferase | 10-Formyltetrahydrofolate + 5-Amino-1-(5-Phospho-D-ribosyl)imidazole-4-carboxamide <=> 5-Formamido-1-(5-phospho-D-ribosyl)imidazole-4-carboxamide + 5,6,7,8-Tetrahydrofolate | cytosol | 2.1.2.3 | k141_14_26 | -
IMPC: IMP cyclohydrolase | H2O + IMP <=> 5-Formamido-1-(5-phospho-D-ribosyl)imidazole-4-carboxamide | cytosol | 2.1.2.3, 3.5.4.10 | k141_14_26 | -
GARFT: Phosphoribosylglycinamide formyltransferase | 10-Formyltetrahydrofolate + N1-(5-Phospho-D-ribosyl)glycinamide <=> N2-Formyl-N1-(5-phospho-D-ribosyl)glycinamide + H+ + 5,6,7,8-Tetrahydrofolate | cytosol | 2.1.2.2 | k141_59_28 or k141_59_48 | -
PRFGS: Phosphoribosylformylglycinamidine synthase | ATP + N2-Formyl-N1-(5-phospho-D-ribosyl)glycinamide + L-Glutamine + H2O => ADP + 2-(Formamido)-N1-(5-phospho-D-ribosyl)acetamidine + L-Glutamate + 2 H+ + Phosphate | cytosol | 6.3.5.3 | k141_59_46 | -
PRAIS: Phosphoribosylaminoimidazole synthase | ATP + 2-(Formamido)-N1-(5-phospho-D-ribosyl)acetamidine => ADP + 5-amino-1-(5-phospho-D-ribosyl)imidazole + H+ + Phosphate | cytosol | 6.3.3.1 | k141_59_28 or k141_59_29 | -
AIRC2: Phosphoribosylaminoimidazole carboxylase | 5-amino-1-(5-phospho-D-ribosyl)imidazole + ATP + Bicarbonate => 5-phosphoribosyl-5-carboxyaminoimidazole + ADP + H+ + Phosphate | cytosol | 6.3.4.18 | k141_59_21 or k141_59_22 | -
AIRC3: Phosphoribosylaminoimidazole carboxylase (mutase rxn) | 5-amino-1-(5-phospho-D-ribosyl)imidazole-4-carboxylate <=> 5-phosphoribosyl-5-carboxyaminoimidazole | cytosol | 5.4.99.18 | k141_59_21 | -
DHORDfum: Fumarate dependent DHORD | (S)-Dihydroorotate + Fumarate => Orotate + Succinate | cytosol | 1.3.98.1 | k141_73_45 | -
ORPT: Orotate phosphoribosyltransferase | Orotidine 5'-phosphate + Diphosphate <=> Orotate + 5-Phospho-alpha-D-ribose 1-diphosphate | cytosol | 2.4.2.10 | k141_14_30 or k141_71_3 | -
GLUPRT: Glutamine phosphoribosyldiphosphate amidotransferase | L-Glutamine + H2O + 5-Phospho-alpha-D-ribose 1-diphosphate => L-Glutamate + Diphosphate + 5-Phospho-beta-D-ribosylamine | cytosol | 2.4.2.14 | k141_59_30 | -
PRAGSr: Phosphoribosylglycinamide synthase | ATP + Glycine + 5-Phospho-beta-D-ribosylamine <=> ADP + N1-(5-Phospho-D-ribosyl)glycinamide + H+ + Phosphate | cytosol | 6.3.4.13 | k141_59_28 | -
GART: GAR transformylase-T | ATP + Formate + N1-(5-Phospho-D-ribosyl)glycinamide => ADP + N2-Formyl-N1-(5-phospho-D-ribosyl)glycinamide + H+ + Phosphate | cytosol | 2.1.2.- | k141_59_48 | -
ASPCT: Aspartate carbamoyltransferase | L-Aspartate + Carbamoyl phosphate => N-Carbamoyl-L-aspartate + H+ + Phosphate | cytosol | 2.1.3.2 | k141_42_60 or k141_71_9 or (k141_71_8 and k141_71_9) | -
DHORTS: Dihydroorotase | (S)-Dihydroorotate + H2O <=> N-Carbamoyl-L-aspartate + H+ | cytosol | 3.5.2.3 | k141_71_7 or k141_71_9 | -
CTPS2: CTP synthase (glutamine) | ATP + L-Glutamine + H2O + UTP => ADP + CTP + L-Glutamate + 2 H+ + Phosphate | cytosol | 6.3.4.2 | k141_46_97 | -
DHORD2: Dihydoorotic acid dehydrogenase (quinone8) | (S)-Dihydroorotate + Ubiquinone-8 => Orotate + Ubiquinol-8 | cytosol | - | k141_71_4 or k141_73_45 | -
DHORD5: Dihydroorotic acid (menaquinone-8) | (S)-Dihydroorotate + Menaquinone 8 => Menaquinol 8 + Orotate | cytosol | - | k141_71_4 or k141_73_45 or (k141_71_4 and k141_71_5) | -
DHORDi: Dihydoorotic acid dehydrogenase  irreversible | (S)-Dihydroorotate + O2 => Hydrogen peroxide + Orotate | cytosol | 1.3.99.11 | k141_71_4 and k141_71_5 | -
IMPD: IMP dehydrogenase | H2O + IMP + NAD+ => H+ + NADH + Xanthosine 5'-phosphate | cytosol | 1.1.1.205 | k141_26_50 or k141_6_28 or (k141_26_50 and k141_6_28) | -
GMPS: GMP synthase | ATP + Ammonium + Xanthosine 5'-phosphate => AMP + GMP + 2 H+ + Diphosphate | cytosol | 6.3.5.2 | k141_46_4 or k141_56_127 | -
GK2: Guanylate kinase  GMPdATP | DATP + GMP <=> DADP + GDP | cytosol | 2.7.4.8 | k141_42_58 | -
GMPS2: GMP synthase | ATP + L-Glutamine + H2O + Xanthosine 5'-phosphate => AMP + L-Glutamate + GMP + 2 H+ + Diphosphate | cytosol | 6.3.5.2 | k141_46_4 or k141_56_127 | -
OMPDC: Orotidine-5'-phosphate decarboxylase | H+ + Orotidine 5'-phosphate => CO2 + UMP | cytosol | 4.1.1.23 | k141_71_3 or k141_71_6 | -
PRASCSi: Phosphoribosylaminoimidazolesuccinocarboxamide synthase | 5-amino-1-(5-phospho-D-ribosyl)imidazole-4-carboxylate + L-Aspartate + ATP => (S)-2-[5-Amino-1-(5-phospho-D-ribosyl)imidazole-4-carboxamido]succinate + ADP + H+ + Phosphate | cytosol | 6.3.2.6 | k141_59_47 | -
YUMPS: YUMP synthetase | Alpha-D-Ribose 5-phosphate + Uracil <=> H2O + Pseudouridine 5 phosphate | cytosol | - | k141_14_23 or k141_36_58 or k141_73_3 or (k141_14_23 and k141_42_7) | -